Recon1 (opencobra/cobratoolbox): Nucleic acid degradation
Organism: Homo sapiens
9 reactions and 1 gene.

reaction | equation | compartment | EC | gene rule | PMID
3'-nucleotidase (AMP), lysosome | 3'-AMP + water => adenosine + hydrogenphosphate | lysosome | 3.1.3.6 | ACP2 | -
5'-nucleotidase (UMP), lysosome | water + UMP => hydrogenphosphate + uridine | lysosome | 3.1.3.5 | ACP2 | -
5'-nucleotidase (dCMP), lysosomal | water + dCMP => hydrogenphosphate + 2'-deoxycytidine | lysosome | 3.1.3.5, 3.1.3.89 | ACP2 | -
5'-nucleotidase (CMP), lysosome | water + CMP => hydrogenphosphate + cytidine | lysosome | 3.1.3.5, 3.1.3.91 | ACP2 | -
5'-nucleotidase (dTMP), lysosomal | water + dTMP(2-) => hydrogenphosphate + thymidine | lysosome | 3.1.3.35, 3.1.3.5, 3.1.3.89 | ACP2 | -
5'-nucleotidase (dAMP), lysosome | water + dAMP => hydrogenphosphate + 2'-deoxyadenosine | lysosome | 3.1.3.5, 3.1.3.89 | ACP2 | -
5'-nucleotidase (AMP), lysosome | water + AMP => adenosine + hydrogenphosphate | lysosome | 3.1.3.5 | ACP2 | -
5'-nucleotidase (dGMP), lysosomal | water + dGMP => hydrogenphosphate + 2'-deoxyguanosine | lysosome | 3.1.3.5, 3.1.3.89 | ACP2 | -
5'-nucleotidase (GMP), lysosome | water + GMP => hydrogenphosphate + guanosine | lysosome | 3.1.3.5 | ACP2 | -